iECDH10B_1368 (pascalaldo/bigg_models_data): Methylglyoxal Metabolism
Organism: an organism or community that the file does not name
9 reactions and 8 genes.
The model file names no subsystems; reactions are grouped by the subsystem or pathway that their identifiers have in BiGG, VMH, KEGG or MetaCyc, so a group may be only a fragment of its pathway.

- Aminoacetone + H2O + O2 → Hydrogen peroxide + Methylglyoxal + Ammonium in the cytosol. Aminoacetone:oxygen oxidoreductase(deaminating)(flavin-containing) (EC 1.4.3.21, 1.4.3.4, 1.4.3.6), no gene assigned.
- H+ + Methylglyoxal + NADPH → Acetol + NADP+ in the cytosol. aldose reductase (methylglyoxal) (EC 1.1.1, 1.1.1.-), encoded by ECDH10B_3187 or ECDH10B_0188 or ECDH10B_1919 or ECDH10B_3178.
- H2O + Methylglyoxal → H+ + D-Lactate in the cytosol. glyoxalase III (EC 4.2.1.130), no gene assigned.
- H+ + Methylglyoxal + NADH → D-Lactaldehyde + NAD+ in the cytosol. D-Lactaldehyde:NAD+ 1-oxidoreductase (EC 1.1.1.78, 1.1.1.79), encoded by ECDH10B_4134.
- H+ + D-Lactaldehyde + NADH ⇌ (R)-Propane-1,2-diol + NAD+ in the cytosol. lacaldehyde reductase (R-propane-1,2-diol forming) (EC 1.1.1.77), no gene assigned.
- H+ + Methylglyoxal + NADPH → L-Lactaldehyde + NADP+ in the cytosol. L-Lactaldehyde:NADP+ 1-oxidoreductase (EC 1.1.1.283, 1.2.1.49), no gene assigned.
- Reduced glutathione + Methylglyoxal → (R)-S-Lactoylglutathione in the cytosol. lactoylglutathione lyase (EC 4.4.1.5), encoded by ECDH10B_1785.
- H2O + (R)-S-Lactoylglutathione → Reduced glutathione + H+ + D-Lactate in the cytosol. hydroxyacylglutathione hydrolase (EC 3.1.2.6), encoded by ECDH10B_0193.
- Dihydroxyacetone phosphate → Methylglyoxal + Phosphate in the cytosol. methylglyoxal synthase (EC 4.2.3.3), encoded by ECDH10B_1033.